Metabolic pathways - Bacillus zhangzhouensis (part 4 of 7)
KEGG pathway bzh01100
Organism: Bacillus zhangzhouensis (Prokaryotes > Bacteria > Bacilli > Bacillus)
Genes are placed on KEGG's reference pathway by orthology. The organism may not use every step.
Only part of this genome's gene assignments is listed here.

Lysine biosynthesis, succinyl-DAP pathway, aspartate => lysine (module M00016, partly present):
Step 7: N-Succinyl-LL-2,6-diaminoheptanedioate <=> LL-2,6-Diaminoheptanedioate. N-Succinyl-LL-2,6-diaminoheptanedioate + H2O <=> Succinate + LL-2,6-Diaminoheptanedioate (R02734, EC 3.5.1.18). Catalysed by succinyl-diaminopimelate desuccinylase: pepV (NF868_12425).
Step 8: LL-2,6-Diaminoheptanedioate <=> meso-2,6-Diaminoheptanedioate. Reaction R02735 (dapF), as in step 8 of module M00525.
Step 9: meso-2,6-Diaminoheptanedioate <=> L-Lysine. Reaction R00451 (lysA), as in step 9 of module M00525.

Riboflavin biosynthesis, plants and bacteria, GTP => riboflavin/FMN/FAD (module M00125, partly present):
Step 1: GTP <=> 2,5-Diamino-6-(5-phospho-D-ribosylamino)pyrimidin-4(3H)-one. GTP + 4 H2O <=> Formate + 2,5-Diamino-6-(5-phospho-D-ribosylamino)pyrimidin-4(3H)-one + 2 Orthophosphate (R00425, EC 3.5.4.25). Catalysed by GTP cyclohydrolase II: NF868_03155, NF868_16255.
Step 2: 2,5-Diamino-6-(5-phospho-D-ribosylamino)pyrimidin-4(3H)-one <=> 5-Amino-6-(5'-phosphoribosylamino)uracil. 2,5-Diamino-6-(5-phospho-D-ribosylamino)pyrimidin-4(3H)-one + H2O <=> 5-Amino-6-(5'-phosphoribosylamino)uracil + Ammonia (R03459, EC 3.5.4.26). Catalysed by diaminohydroxyphosphoribosylaminopyrimidine deaminase / 5-amino-6-(5-phosphoribosylamino)uracil reductase: ribD (NF868_03170), ribD (NF868_16260).
Step 3: 5-Amino-6-(5'-phosphoribosylamino)uracil <=> 5-Amino-6-(5'-phospho-D-ribitylamino)uracil. 5-Amino-6-(5'-phospho-D-ribitylamino)uracil + NADP+ <=> 5-Amino-6-(5'-phosphoribosylamino)uracil + NADPH + H+ (R03458, EC 1.1.1.193). Catalysed by diaminohydroxyphosphoribosylaminopyrimidine deaminase / 5-amino-6-(5-phosphoribosylamino)uracil reductase: ribD.
Step 4: 5-Amino-6-(5'-phospho-D-ribitylamino)uracil <=> 5-Amino-6-(1-D-ribitylamino)uracil. 5-Amino-6-(5'-phospho-D-ribitylamino)uracil + H2O <=> 5-Amino-6-(1-D-ribitylamino)uracil + Orthophosphate (R07280, EC 3.1.3.104). Catalysed by 5-amino-6-(5-phospho-D-ribitylamino)uracil phosphatase: NF868_01955, NF868_04950, NF868_15175.
Step 5: New starting compound: D-Ribulose 5-phosphate <=> L-3,4-Dihydroxybutan-2-one 4-phosphate. Reaction R07281.
Step 6: 5-Amino-6-(1-D-ribitylamino)uracil + L-3,4-Dihydroxybutan-2-one 4-phosphate <=> 6,7-Dimethyl-8-(D-ribityl)lumazine. 5-Amino-6-(1-D-ribitylamino)uracil + L-3,4-Dihydroxybutan-2-one 4-phosphate <=> 6,7-Dimethyl-8-(D-ribityl)lumazine + 2 H2O + Orthophosphate (R04457, EC 2.5.1.78). Catalysed by 6,7-dimethyl-8-ribityllumazine synthase: ribE (NF868_09335).
Step 7: 6,7-Dimethyl-8-(D-ribityl)lumazine <=> Riboflavin. 2 6,7-Dimethyl-8-(D-ribityl)lumazine <=> Riboflavin + 5-Amino-6-(1-D-ribitylamino)uracil (R00066, EC 2.5.1.9). Catalysed by riboflavin synthase: ribE (NF868_09345).
Step 8: Riboflavin <=> FMN. ATP + Riboflavin <=> ADP + FMN (R00549, EC 2.7.1.26). Catalysed by riboflavin kinase / FMN adenylyltransferase: ribF (NF868_07370).
Step 9: FMN <=> FAD. ATP + FMN <=> Diphosphate + FAD (R00161, EC 2.7.7.2). Catalysed by riboflavin kinase / FMN adenylyltransferase: ribF.

Menaquinone biosynthesis, chorismate (+ polyprenyl-PP) => menaquinol (module M00116, partly present):
Step 1: Chorismate <=> Isochorismate. Reaction R01717.
Step 2: Isochorismate <=> 2-Succinyl-5-enolpyruvyl-6-hydroxy-3-cyclohexene-1-carboxylate. Isochorismate + 2-Oxoglutarate <=> 2-Succinyl-5-enolpyruvyl-6-hydroxy-3-cyclohexene-1-carboxylate + CO2 (R08165, EC 2.2.1.9). Catalysed by 2-succinyl-5-enolpyruvyl-6-hydroxy-3-cyclohexene-1-carboxylate synthase: menD (NF868_12780).
Step 3: 2-Succinyl-5-enolpyruvyl-6-hydroxy-3-cyclohexene-1-carboxylate <=> (1R,6R)-6-Hydroxy-2-succinylcyclohexa-2,4-diene-1-carboxylate. 2-Succinyl-5-enolpyruvyl-6-hydroxy-3-cyclohexene-1-carboxylate <=> (1R,6R)-6-Hydroxy-2-succinylcyclohexa-2,4-diene-1-carboxylate + Pyruvate (R08166, EC 4.2.99.20). Catalysed by 2-succinyl-6-hydroxy-2,4-cyclohexadiene-1-carboxylate synthase: menH (NF868_12775).
Step 4: (1R,6R)-6-Hydroxy-2-succinylcyclohexa-2,4-diene-1-carboxylate <=> 2-Succinylbenzoate. 2-Succinylbenzoate + H2O <=> (1R,6R)-6-Hydroxy-2-succinylcyclohexa-2,4-diene-1-carboxylate (R04031, EC 4.2.1.113). Catalysed by o-succinylbenzoate synthase: menC (NF868_12760).
Step 5: 2-Succinylbenzoate <=> 2-Succinylbenzoyl-CoA. ATP + 2-Succinylbenzoate + CoA <=> AMP + Diphosphate + 2-Succinylbenzoyl-CoA (R04030, EC 6.2.1.26). Catalysed by o-succinylbenzoate---CoA ligase: NF868_12765.
Step 6: 2-Succinylbenzoyl-CoA <=> 1,4-Dihydroxy-2-naphthoyl-CoA. 2-Succinylbenzoyl-CoA <=> 1,4-Dihydroxy-2-naphthoyl-CoA + H2O (R07263, EC 4.1.3.36). Catalysed by naphthoate synthase: menB (NF868_12770).
Step 7: 1,4-Dihydroxy-2-naphthoyl-CoA <=> 1,4-Dihydroxy-2-naphthoate. 1,4-Dihydroxy-2-naphthoyl-CoA + H2O <=> 1,4-Dihydroxy-2-naphthoate + CoA (R07262, EC 3.1.2.28). Catalysed by 1,4-dihydroxy-2-naphthoyl-CoA hydrolase: NF868_13430.
Step 8: 1,4-Dihydroxy-2-naphthoate + all-trans-Polyprenyl diphosphate <=> Demethylmenaquinol. all-trans-Polyprenyl diphosphate + 1,4-Dihydroxy-2-naphthoate <=> Demethylmenaquinol + Diphosphate + CO2 (R10757, EC 2.5.1.74). Catalysed by 1,4-dihydroxy-2-naphthoate polyprenyltransferase: NF868_12790.
Step 9: Demethylmenaquinol <=> Menaquinol. Demethylmenaquinol + S-Adenosyl-L-methionine <=> Menaquinol + S-Adenosyl-L-homocysteine (R09736, EC 2.1.1.163). Catalysed by demethylmenaquinone methyltransferase / 2-methoxy-6-polyprenyl-1,4-benzoquinol methylase: NF868_09070.

Pimeloyl-ACP biosynthesis, BioC-BioH pathway, malonyl-ACP => pimeloyl-ACP (module M00572, partly present):
Step 1: Malonyl-[acyl-carrier protein] <=> Malonyl-[acp] methyl ester. Reaction R09543.
Step 2: Malonyl-[acp] methyl ester <=> 3-Ketoglutaryl-[acp] methyl ester. Malonyl-[acp] methyl ester + Malonyl-[acyl-carrier protein] <=> 3-Ketoglutaryl-[acp] methyl ester + CO2 + Acyl-carrier protein (R10115, EC 2.3.1.179). Catalysed by 3-oxoacyl-[acyl-carrier-protein] synthase II: fabF.
Step 3: 3-Ketoglutaryl-[acp] methyl ester <=> 3-Hydroxyglutaryl-[acp] methyl ester. 3-Ketoglutaryl-[acp] methyl ester + NADPH + H+ <=> 3-Hydroxyglutaryl-[acp] methyl ester + NADP+ (R10116, EC 1.1.1.100). Catalysed by 3-oxoacyl-[acyl-carrier protein] reductase: NF868_05955, fabG, NF868_07480, NF868_12060.
Step 4: 3-Hydroxyglutaryl-[acp] methyl ester <=> Enoylglutaryl-[acp] methyl ester. 3-Hydroxyglutaryl-[acp] methyl ester <=> Enoylglutaryl-[acp] methyl ester + H2O (R10117, EC 4.2.1.59). Catalysed by 3-hydroxyacyl-[acyl-carrier-protein] dehydratase: fabZ.
Step 5: Enoylglutaryl-[acp] methyl ester <=> Glutaryl-[acp] methyl ester. Enoylglutaryl-[acp] methyl ester + NADPH + H+ <=> Glutaryl-[acp] methyl ester + NADP+ (R10118, EC 1.3.1.10). Catalysed by enoyl-[acyl-carrier protein] reductase I: fabI.
Step 6: Glutaryl-[acp] methyl ester <=> 3-Ketopimeloyl-[acp] methyl ester. Glutaryl-[acp] methyl ester + Malonyl-[acyl-carrier protein] <=> 3-Ketopimeloyl-[acp] methyl ester + CO2 + Acyl-carrier protein (R10119, EC 2.3.1.179). Catalysed by 3-oxoacyl-[acyl-carrier-protein] synthase II: fabF.
Step 7: 3-Ketopimeloyl-[acp] methyl ester <=> 3-Hydroxypimeloyl-[acp] methyl ester. 3-Ketopimeloyl-[acp] methyl ester + NADPH + H+ <=> 3-Hydroxypimeloyl-[acp] methyl ester + NADP+ (R10120, EC 1.1.1.100). Catalysed by 3-oxoacyl-[acyl-carrier protein] reductase: NF868_05955, fabG, NF868_07480, NF868_12060.
Step 8: 3-Hydroxypimeloyl-[acp] methyl ester <=> Enoylpimeloyl-[acp] methyl ester. 3-Hydroxypimeloyl-[acp] methyl ester <=> Enoylpimeloyl-[acp] methyl ester + H2O (R10121, EC 4.2.1.59). Catalysed by 3-hydroxyacyl-[acyl-carrier-protein] dehydratase: fabZ.
Step 9: Enoylpimeloyl-[acp] methyl ester <=> Pimeloyl-[acyl-carrier protein] methyl ester. Enoylpimeloyl-[acp] methyl ester + NADPH + H+ <=> Pimeloyl-[acyl-carrier protein] methyl ester + NADP+ (R10122, EC 1.3.1.10). Catalysed by enoyl-[acyl-carrier protein] reductase I: fabI.
Step 10: Pimeloyl-[acyl-carrier protein] methyl ester <=> Pimeloyl-[acyl-carrier protein]. Reaction R09725.

Thiamine biosynthesis, prokaryotes, AIR (+ DXP/glycine) => TMP/TPP (module M00895, partly present):
Step 1: Sulfur-carrier protein <=> Adenylyl-[sulfur-carrier protein]. Sulfur-carrier protein + ATP <=> Adenylyl-[sulfur-carrier protein] + Diphosphate (R07459, EC 2.7.7.73). Catalysed by sulfur carrier protein ThiS adenylyltransferase: NF868_05245.
Step 2: Adenylyl-[sulfur-carrier protein] <=> Thiocarboxy-[sulfur-carrier protein]. [Enzyme]-S-sulfanylcysteine + Adenylyl-[sulfur-carrier protein] + Reduced acceptor <=> AMP + Thiocarboxy-[sulfur-carrier protein] + [Enzyme]-cysteine + Acceptor (R07461, EC 2.8.1.4). Catalysed by tRNA uracil 4-sulfurtransferase: thiI (NF868_12205).
Step 3: New starting compound: Glycine <=> Iminoglycine. Glycine + Oxygen <=> Iminoglycine + Hydrogen peroxide (R07463, EC 1.4.3.19). Catalysed by glycine oxidase: thiO (NF868_05230).
Step 4: 1-Deoxy-D-xylulose 5-phosphate + Iminoglycine + Thiocarboxy-[sulfur-carrier protein] <=> 2-[(2R,5Z)-2-Carboxy-4-methylthiazol-5(2H)-ylidene]ethyl phosphate. 1-Deoxy-D-xylulose 5-phosphate + Iminoglycine + Thiocarboxy-[sulfur-carrier protein] <=> 2-[(2R,5Z)-2-Carboxy-4-methylthiazol-5(2H)-ylidene]ethyl phosphate + Sulfur-carrier protein + 2 H2O (R10247, EC 2.8.1.10). Catalysed by thiazole synthase: NF868_05240.
Step 5: 2-[(2R,5Z)-2-Carboxy-4-methylthiazol-5(2H)-ylidene]ethyl phosphate <=> 2-(2-Carboxy-4-methylthiazol-5-yl)ethyl phosphate (R09977, EC 5.3.99.10). Catalysed by thiazole tautomerase (transcriptional regulator TenI): tenI (NF868_05225).
Step 6: New starting compound: Aminoimidazole ribotide <=> 4-Amino-2-methyl-5-(phosphooxymethyl)pyrimidine. Reaction R03472.
Step 7: 4-Amino-2-methyl-5-(phosphooxymethyl)pyrimidine <=> 4-Amino-5-hydroxymethyl-2-methylpyrimidine diphosphate. Reaction R04509 (thiD), as in step 3 of module M00899.
Step 8: 4-Amino-5-hydroxymethyl-2-methylpyrimidine diphosphate + 2-(2-Carboxy-4-methylthiazol-5-yl)ethyl phosphate <=> Thiamin monophosphate. 4-Amino-5-hydroxymethyl-2-methylpyrimidine diphosphate + 2-(2-Carboxy-4-methylthiazol-5-yl)ethyl phosphate <=> Thiamin monophosphate + Diphosphate + CO2 (R10712, EC 2.5.1.3). Catalysed by thiamine-phosphate pyrophosphorylase: thiE.
Step 9: Thiamin monophosphate <=> Thiamin diphosphate. ATP + Thiamin monophosphate <=> ADP + Thiamin diphosphate (R00617, EC 2.7.4.16). Catalysed by thiamine-monophosphate kinase: thiL (NF868_02560).

Tryptophan biosynthesis, chorismate => tryptophan (module M00023, partly present):
Step 1: Chorismate <=> Anthranilate. Chorismate + Ammonia <=> Anthranilate + Pyruvate + H2O (R00985, EC 4.1.3.27). Catalysed by anthranilate synthase component I: trpE (NF868_09035). Alternatively: Chorismate + L-Glutamine <=> Anthranilate + Pyruvate + L-Glutamate (R00986, EC 4.1.3.27). Catalysed by anthranilate synthase component I: trpE.
Step 2: Anthranilate <=> N-(5-Phospho-D-ribosyl)anthranilate. N-(5-Phospho-D-ribosyl)anthranilate + Diphosphate <=> Anthranilate + 5-Phospho-alpha-D-ribose 1-diphosphate (R01073, EC 2.4.2.18). Catalysed by anthranilate phosphoribosyltransferase: trpD (NF868_09030).
Step 3: N-(5-Phospho-D-ribosyl)anthranilate <=> 1-(2-Carboxyphenylamino)-1-deoxy-D-ribulose 5-phosphate (R03509, EC 5.3.1.24). Catalysed by phosphoribosylanthranilate isomerase: NF868_09020.
Step 4: 1-(2-Carboxyphenylamino)-1-deoxy-D-ribulose 5-phosphate <=> Indoleglycerol phosphate. 1-(2-Carboxyphenylamino)-1-deoxy-D-ribulose 5-phosphate <=> Indoleglycerol phosphate + CO2 + H2O (R03508, EC 4.1.1.48). Catalysed by indole-3-glycerol phosphate synthase: trpC (NF868_09025).
Step 5: Indoleglycerol phosphate <=> L-Tryptophan. L-Serine + Indoleglycerol phosphate <=> L-Tryptophan + D-Glyceraldehyde 3-phosphate + H2O (R02722, EC 4.2.1.20). Catalysed by tryptophan synthase alpha chain: trpA (NF868_09010); tryptophan synthase beta chain: trpB (NF868_09015).

De novo pyrimidine biosynthesis, glutamine (+ PRPP) => UMP (module M00051, partly present):
Step 1: L-Glutamine <=> Carbamoyl phosphate. 2 ATP + L-Glutamine + HCO3- + H2O <=> 2 ADP + Orthophosphate + L-Glutamate + Carbamoyl phosphate (R00575, EC 6.3.5.5). Catalysed by carbamoyl-phosphate synthase large subunit: NF868_04990, carB (NF868_06775); carbamoyl-phosphate synthase small subunit: NF868_04985, NF868_06770.
Step 2: Carbamoyl phosphate <=> N-Carbamoyl-L-aspartate. Carbamoyl phosphate + L-Aspartate <=> Orthophosphate + N-Carbamoyl-L-aspartate (R01397, EC 2.1.3.2). Catalysed by aspartate carbamoyltransferase catalytic subunit: NF868_06760.
Step 3: N-Carbamoyl-L-aspartate <=> (S)-Dihydroorotate. (S)-Dihydroorotate + H2O <=> N-Carbamoyl-L-aspartate (R01993, EC 3.5.2.3). Catalysed by dihydroorotase: NF868_06765.
Step 4: (S)-Dihydroorotate <=> Orotate. (S)-Dihydroorotate + NAD+ <=> Orotate + H+ + NADH (R01869, EC 1.3.1.14). Catalysed by dihydroorotate dehydrogenase (NAD+) catalytic subunit: NF868_06785.
Step 5: Orotate + 5-Phospho-alpha-D-ribose 1-diphosphate <=> Orotidine 5'-phosphate. Orotidine 5'-phosphate + Diphosphate <=> Orotate + 5-Phospho-alpha-D-ribose 1-diphosphate (R01870, EC 2.4.2.10). Catalysed by orotate phosphoribosyltransferase: pyrE (NF868_06795).
Step 6: Orotidine 5'-phosphate <=> UMP. Orotidine 5'-phosphate <=> UMP + CO2 (R00965, EC 4.1.1.23). Catalysed by orotidine-5'-phosphate decarboxylase: pyrF (NF868_06790).

Cysteine biosynthesis, methionine => cysteine (module M00609, partly present):
Step 1: L-Methionine <=> S-Adenosyl-L-methionine. Reaction R00177 (metK), as in step 1 of module M00034.
Step 2: S-Adenosyl-L-methionine <=> S-Adenosyl-L-homocysteine. Reaction R10404.
Step 3: S-Adenosyl-L-homocysteine <=> S-Ribosyl-L-homocysteine. S-Adenosyl-L-homocysteine + H2O <=> S-Ribosyl-L-homocysteine + Adenine (R00194, EC 3.2.2.9). Catalysed by adenosylhomocysteine nucleosidase: mtnN.
Step 4: S-Ribosyl-L-homocysteine <=> L-Homocysteine. S-Ribosyl-L-homocysteine <=> (S)-4,5-Dihydroxypentane-2,3-dione + L-Homocysteine (R01291, EC 4.4.1.21). Catalysed by S-ribosylhomocysteine lyase: NF868_12710.
Step 5: L-Homocysteine <=> L-Cystathionine. O-Acetyl-L-serine + L-Homocysteine <=> L-Cystathionine + Acetate (R10305, EC 2.5.1.134). Catalysed by cystathionine beta-synthase (O-acetyl-L-serine): NF868_10635.
Step 6: L-Cystathionine <=> L-Cysteine. L-Cystathionine + H2O <=> L-Cysteine + Ammonia + 2-Oxobutanoate (R01001, EC 4.4.1.1). Catalysed by cystathionine gamma-lyase / homocysteine desulfhydrase: NF868_10630.

Pyrimidine deoxyribonucleotide biosynthesis, UDP => dTTP (module M00938, partly present):
Step 1: UDP <=> dUDP. Reaction R02018 (nrdE, nrdF), as in step 7 of module M00053.
Step 2: dUDP <=> dUTP. Reaction R02331 (ndk), as in step 8 of module M00053.
Step 3: dUTP <=> dUMP. Reaction R02100.
Step 4: dUMP <=> dTMP. dUMP + 5,10-Methylenetetrahydrofolate <=> Dihydrofolate + dTMP (R02101, EC 2.1.1.45). Catalysed by thymidylate synthase: NF868_08630.
Step 5: dTMP <=> dTDP. ATP + dTMP <=> ADP + dTDP (R02094, EC 2.7.4.9). Catalysed by dTMP kinase: tmk (NF868_00210).
Step 6: dTDP <=> dTTP. ATP + dTDP <=> ADP + dTTP (R02093, EC 2.7.4.6). Catalysed by nucleoside-diphosphate kinase: ndk.

Glucuronate degradation, glucuronate => pyruvate + glyceraldehyde-3P (module M00061, partly present):
Step 1: D-Glucuronate <=> D-Fructuronate (R01482, EC 5.3.1.12). Catalysed by glucuronate isomerase: uxaC.
Step 2: D-Fructuronate <=> D-Mannonate. Reaction R02454.
Step 3: D-Mannonate <=> 2-Dehydro-3-deoxy-D-gluconate. D-Mannonate <=> 2-Dehydro-3-deoxy-D-gluconate + H2O (R05606, EC 4.2.1.8). Catalysed by mannonate dehydratase: uxuA (NF868_16280).
Step 4: 2-Dehydro-3-deoxy-D-gluconate <=> 2-Dehydro-3-deoxy-6-phospho-D-gluconate. Reaction R01541 (NF868_15120), as in step 4 of module M00631.
Step 5: 2-Dehydro-3-deoxy-6-phospho-D-gluconate <=> Pyruvate + D-Glyceraldehyde 3-phosphate. Reaction R05605 (NF868_15115), as in step 5 of module M00631.

Adenine ribonucleotide degradation, AMP => Urate (module M00958, partly present):
Step 1: AMP <=> IMP. Reaction R00181.
Step 2: IMP <=> Inosine. IMP + H2O <=> Inosine + Orthophosphate (R01126, EC 3.1.3.5). Catalysed by 5'-nucleotidase: NF868_13720; 2',3'-cyclic-nucleotide 2'-phosphodiesterase / 3'-nucleotidase / 5'-nucleotidase: NF868_03280.
Step 3: From the substrate of step 1: AMP <=> Adenosine. AMP + H2O <=> Adenosine + Orthophosphate (R00183, EC 3.1.3.5). Catalysed by 5'-nucleotidase: NF868_13720; 2',3'-cyclic-nucleotide 2'-phosphodiesterase / 3'-nucleotidase / 5'-nucleotidase: NF868_03280.
Step 4: Adenosine <=> Inosine. Adenosine + H2O <=> Inosine + Ammonia (R01560, EC 3.5.4.4). Catalysed by purine-nucleoside/S-methyl-5'-thioadenosine phosphorylase / adenosine deaminase: pgeF.
Step 5: Inosine <=> Hypoxanthine. Inosine + Orthophosphate <=> Hypoxanthine + alpha-D-Ribose 1-phosphate (R01863, EC 2.4.2.1). Catalysed by purine-nucleoside phosphorylase: NF868_09435; purine-nucleoside phosphorylase: deoD (NF868_08475); purine-nucleoside/S-methyl-5'-thioadenosine phosphorylase / adenosine deaminase: pgeF.
Step 6: Hypoxanthine <=> Xanthine. Reaction R01768 or R01769.
Step 7: Xanthine <=> Urate. Reaction R02103 or R02107.

Phenylalanine biosynthesis, chorismate => phenylpyruvate => phenylalanine (module M00024, partly present):
Step 1: Chorismate <=> Prephenate (R01715, EC 5.4.99.5). Catalysed by chorismate mutase: aroH (NF868_09040); chorismate mutase: NF868_10970; 3-deoxy-7-phosphoheptulonate synthase / chorismate mutase: NF868_12310.
Step 2: Prephenate <=> Phenylpyruvate. Prephenate <=> Phenylpyruvate + H2O + CO2 (R01373, EC 4.2.1.51). Catalysed by prephenate dehydratase: pheA (NF868_10965).
Step 3: Phenylpyruvate <=> L-Phenylalanine. L-Phenylalanine + 2-Oxoglutarate <=> Phenylpyruvate + L-Glutamate (R00694, EC 2.6.1.9). Catalysed by histidinol-phosphate aminotransferase: hisC.

Tyrosine biosynthesis, chorismate => HPP => tyrosine (module M00025, partly present):
Step 1: Chorismate <=> Prephenate. Reaction R01715 (aroH, NF868_10970, NF868_12310), as in step 1 of module M00024.
Step 2: Prephenate <=> 3-(4-Hydroxyphenyl)pyruvate. Prephenate + NAD+ <=> 3-(4-Hydroxyphenyl)pyruvate + CO2 + NADH + H+ (R01728, EC 1.3.1.12). Catalysed by prephenate dehydrogenase: NF868_09000.
Step 3: 3-(4-Hydroxyphenyl)pyruvate <=> L-Tyrosine. L-Tyrosine + 2-Oxoglutarate <=> 3-(4-Hydroxyphenyl)pyruvate + L-Glutamate (R00734, EC 2.6.1.9). Catalysed by histidinol-phosphate aminotransferase: hisC.

GABA (gamma-Aminobutyrate) shunt (module M00027, partly present):
Step 1: L-Glutamate <=> 4-Aminobutanoate. Reaction R00261.
Step 2: 4-Aminobutanoate <=> Succinate semialdehyde. 4-Aminobutanoate + 2-Oxoglutarate <=> Succinate semialdehyde + L-Glutamate (R01648, EC 2.6.1.19). Catalysed by 4-aminobutyrate aminotransferase / (S)-3-amino-2-methylpropionate transaminase / 5-aminovalerate transaminase: gabT (NF868_01900).
Step 3: Succinate semialdehyde <=> Succinate. Succinate semialdehyde + NAD+ + H2O <=> Succinate + NADH + H+ (R00713, EC 1.2.1.16). Catalysed by succinate-semialdehyde dehydrogenase / glutarate-semialdehyde dehydrogenase: NF868_01910. Alternatively: Succinate semialdehyde + NADP+ + H2O <=> Succinate + NADPH + H+ (R00714, EC 1.2.1.16, 1.2.1.79). Catalysed by succinate-semialdehyde dehydrogenase / glutarate-semialdehyde dehydrogenase: NF868_01910.

Isoleucine biosynthesis, pyruvate => 2-oxobutanoate (module M00535, partly present):
Step 1: Pyruvate <=> (R)-2-Methylmalate. Reaction R07399.
Step 2: (R)-2-Methylmalate <=> 2-Methylmaleate. (R)-2-Methylmalate <=> 2-Methylmaleate + H2O (R03896, EC 4.2.1.35). Catalysed by 3-isopropylmalate/(R)-2-methylmalate dehydratase large subunit: leuC; 3-isopropylmalate/(R)-2-methylmalate dehydratase small subunit: leuD.
Step 3: 2-Methylmaleate <=> D-erythro-3-Methylmalate. 2-Methylmaleate + H2O <=> D-erythro-3-Methylmalate (R03898, EC 4.2.1.35). Catalysed by 3-isopropylmalate/(R)-2-methylmalate dehydratase large subunit: leuC; 3-isopropylmalate/(R)-2-methylmalate dehydratase small subunit: leuD.
Step 4: D-erythro-3-Methylmalate <=> 2-Oxobutanoate. 2-Oxobutanoate + CO2 + NADH + H+ <=> D-erythro-3-Methylmalate + NAD+ (R00994, EC 1.1.1.85). Catalysed by 3-isopropylmalate dehydrogenase: leuB.

Guanine ribonucleotide degradation, GMP => Urate (module M00959, partly present):
Step 1: GMP <=> Guanosine. GMP + H2O <=> Guanosine + Orthophosphate (R01227, EC 3.1.3.5). Catalysed by 5'-nucleotidase: NF868_13720; 2',3'-cyclic-nucleotide 2'-phosphodiesterase / 3'-nucleotidase / 5'-nucleotidase: NF868_03280.
Step 2: Guanosine <=> Guanine. Guanosine + Orthophosphate <=> Guanine + alpha-D-Ribose 1-phosphate (R02147, EC 2.4.2.1). Catalysed by purine-nucleoside phosphorylase: NF868_09435; purine-nucleoside phosphorylase: deoD; purine-nucleoside/S-methyl-5'-thioadenosine phosphorylase / adenosine deaminase: pgeF.
Step 3: Guanine <=> Xanthine. Guanine + H2O <=> Xanthine + Ammonia (R01676, EC 3.5.4.3). Catalysed by guanine deaminase: NF868_05630.
Step 4: Xanthine <=> Urate. Reaction R02103 or R02107.

CDP-Abe biosynthesis, Glc-1P => CDP-Abe (module M01030, partly present):
Step 1: D-Glucose 1-phosphate <=> CDP-glucose. CTP + D-Glucose 1-phosphate <=> Diphosphate + CDP-glucose (R00956, EC 2.7.7.33). Catalysed by glucose-1-phosphate cytidylyltransferase: rfbF (NF868_03030).
Step 2: CDP-glucose <=> CDP-4-dehydro-6-deoxy-D-glucose. CDP-glucose <=> CDP-4-dehydro-6-deoxy-D-glucose + H2O (R02426, EC 4.2.1.45). Catalysed by CDP-glucose 4,6-dehydratase: NF868_03035.
Step 3: CDP-4-dehydro-6-deoxy-D-glucose <=> CDP-4-dehydro-3,6-dideoxy-D-glucose. Reaction R03391 or R03392.
Step 4: CDP-4-dehydro-3,6-dideoxy-D-glucose <=> CDP-abequose. Reaction R08711.

Further reactions:
* Propanoyl-CoA <=> (S)-Methylmalonyl-CoA. ATP + Propanoyl-CoA + HCO3- <=> ADP + Orthophosphate + (S)-Methylmalonyl-CoA (R01859, EC 6.4.1.3). Catalysed by propionyl-CoA carboxylase beta subunit: NF868_09670.
* (S)-Methylmalonyl-CoA <=> (R)-Methylmalonyl-CoA. (R)-Methylmalonyl-CoA <=> (S)-Methylmalonyl-CoA (R02765, EC 5.1.99.1). Catalysed by methylmalonyl-CoA/ethylmalonyl-CoA epimerase: NF868_09675.
* trans,trans-Farnesyl diphosphate <=> Presqualene diphosphate. 2 trans,trans-Farnesyl diphosphate <=> Diphosphate + Presqualene diphosphate (R00702, EC 2.5.1.96). Catalysed by 4,4'-diapophytoene synthase: NF868_04815.
* Catechol <=> 2-Hydroxymuconate semialdehyde. Catechol + Oxygen <=> 2-Hydroxymuconate semialdehyde (R00816, EC 1.13.11.2). Catalysed by catechol 2,3-dioxygenase: NF868_16250.
* 2-Hydroxymuconate <=> gamma-Oxalocrotonate (R03966, EC 5.3.2.6). Catalysed by 4-oxalocrotonate tautomerase: NF868_15730.
* 4-Methylcatechol <=> 2-Hydroxy-5-methyl-cis,cis-muconic semialdehyde. 4-Methylcatechol + Oxygen <=> 2-Hydroxy-5-methyl-cis,cis-muconic semialdehyde (R05295, EC 1.13.11.2). Catalysed by catechol 2,3-dioxygenase: NF868_16250.
* 2-Hydroxy-5-methyl-cis,cis-muconate <=> 2-Oxo-5-methyl-cis-muconate (R05389, EC 5.3.2.6). Catalysed by 4-oxalocrotonate tautomerase: NF868_15730.
* 3-Oxo-OPC8-CoA <=> OPC6-CoA. OPC6-CoA + Acetyl-CoA <=> CoA + 3-Oxo-OPC8-CoA (R07891, EC 2.3.1.16). Catalysed by acetyl-CoA acyltransferase: NF868_13865.
* 3-Oxo-OPC6-CoA <=> OPC4-CoA. OPC4-CoA + Acetyl-CoA <=> CoA + 3-Oxo-OPC6-CoA (R07895, EC 2.3.1.16). Catalysed by acetyl-CoA acyltransferase: NF868_13865.
* 3-Oxo-OPC4-CoA <=> (+)-7-Isojasmonic acid CoA. (+)-7-Isojasmonic acid CoA + Acetyl-CoA <=> CoA + 3-Oxo-OPC4-CoA (R07899, EC 2.3.1.16). Catalysed by acetyl-CoA acyltransferase: NF868_13865.
* Pyruvate <=> Oxaloacetate. ATP + Pyruvate + HCO3- <=> ADP + Orthophosphate + Oxaloacetate (R00344, EC 6.4.1.1). Catalysed by pyruvate carboxylase: pyc (NF868_06410).
* (2S)-Ethylmalonyl-CoA <=> (2R)-Ethylmalonyl-CoA (R09979, EC 5.1.99.1). Catalysed by methylmalonyl-CoA/ethylmalonyl-CoA epimerase: NF868_09675.
* 2-Oxoglutarate <=> L-Glutamate. L-Glutamate + NADP+ + H2O <=> 2-Oxoglutarate + Ammonia + NADPH + H+ (R00248, EC 1.4.1.13, 1.4.1.4). Catalysed by glutamate dehydrogenase (NADP+): gdhA (NF868_16160); glutamate synthase (NADPH) large chain: gltB (NF868_08180); glutamate synthase (NADPH) small chain: gltD (NF868_08175).
* D-Erythrose 4-phosphate + Glycerone phosphate <=> Sedoheptulose 1,7-bisphosphate. Sedoheptulose 1,7-bisphosphate <=> Glycerone phosphate + D-Erythrose 4-phosphate (R01829, EC 4.1.2.13). Catalysed by fructose-bisphosphate aldolase, class II: NF868_15610.
* 15-cis-Phytoene <=> all-trans-Phytofluene. 15-cis-Phytoene + Acceptor <=> all-trans-Phytofluene + Reduced acceptor (R09692, EC 1.3.99.28, 1.3.99.29, 1.3.99.31). Catalysed by phytoene desaturase: crtI (NF868_04810).
* all-trans-Phytofluene <=> all-trans-zeta-Carotene. all-trans-Phytofluene + Acceptor <=> all-trans-zeta-Carotene + Reduced acceptor (R04787, EC 1.3.99.28, 1.3.99.29, 1.3.99.31). Catalysed by phytoene desaturase: crtI.
* all-trans-zeta-Carotene <=> all-trans-Neurosporene. all-trans-zeta-Carotene + Reduced acceptor + Oxygen <=> all-trans-Neurosporene + 2 H2O + Acceptor (R04798, EC 1.3.99.26, 1.3.99.28, 1.3.99.31). Catalysed by phytoene desaturase: crtI.
* all-trans-Neurosporene <=> Lycopene. all-trans-Neurosporene + Reduced acceptor + Oxygen <=> Lycopene + Acceptor + 2 H2O (R04800, EC 1.3.99.26, 1.3.99.31). Catalysed by phytoene desaturase: crtI.
* 5-Aminopentanoate <=> 5-Oxopentanoate. 5-Aminopentanoate + 2-Oxoglutarate <=> 5-Oxopentanoate + L-Glutamate (R02274, EC 2.6.1.48). Catalysed by 4-aminobutyrate aminotransferase / (S)-3-amino-2-methylpropionate transaminase / 5-aminovalerate transaminase: gabT.
* 5-Oxopentanoate <=> Glutarate. 5-Oxopentanoate + NAD+ + H2O <=> Glutarate + NADH + H+ (R02401, EC 1.2.1.20). Catalysed by succinate-semialdehyde dehydrogenase / glutarate-semialdehyde dehydrogenase: NF868_01910.
* Hydroxypyruvate <=> D-Glycerate. D-Glycerate + NAD+ <=> Hydroxypyruvate + NADH + H+ (R01388, EC 1.1.1.81). Catalysed by glyoxylate/hydroxypyruvate/2-ketogluconate reductase: NF868_14515.
* D-Glycerate <=> 2-Phospho-D-glycerate. D-Glycerate + ATP <=> 2-Phospho-D-glycerate + ADP (R08572, EC 2.7.1.165). Catalysed by glycerate 2-kinase: NF868_16610.
* Hydroxypyruvate <=> D-Glycerate. D-Glycerate + NADP+ <=> Hydroxypyruvate + NADPH + H+ (R01392, EC 1.1.1.79, 1.1.1.81). Catalysed by glyoxylate/hydroxypyruvate/2-ketogluconate reductase: NF868_14515.
* Uridine <=> alpha-D-Ribose 1-phosphate. Uridine + Orthophosphate <=> Uracil + alpha-D-Ribose 1-phosphate (R01876, EC 2.4.2.2). Catalysed by pyrimidine-nucleoside phosphorylase: NF868_16455.
* 2-Methoxy-6-all-trans-polyprenyl-1,4-benzoquinol <=> 5-Methoxy-2-methyl-3-(all-trans-polyprenyl)benzene-1,4-diol. S-Adenosyl-L-methionine + 2-Methoxy-6-all-trans-polyprenyl-1,4-benzoquinol <=> S-Adenosyl-L-homocysteine + 5-Methoxy-2-methyl-3-(all-trans-polyprenyl)benzene-1,4-diol (R09737, EC 2.1.1.201). Catalysed by demethylmenaquinone methyltransferase / 2-methoxy-6-polyprenyl-1,4-benzoquinol methylase: NF868_09070.
* UDP-glucose <=> UDP-glucuronate. UDP-glucose + H2O + 2 NAD+ <=> UDP-glucuronate + 2 NADH + 2 H+ (R00286, EC 1.1.1.22). Catalysed by UDPglucose 6-dehydrogenase: NF868_14970, NF868_15260.
* Cob(II)yrinate a,c diamide <=> Adenosyl cobyrinate a,c diamide. 2 ATP + 2 Cob(II)yrinate a,c diamide + [Reduced NADPH---hemoprotein reductase] <=> 2 Triphosphate + 2 Adenosyl cobyrinate a,c diamide + [Oxidized NADPH---hemoprotein reductase] (R12184, EC 2.5.1.17). Catalysed by cob(I)alamin adenosyltransferase: NF868_13975.
* 3-Oxoadipyl-CoA <=> Succinyl-CoA. Succinyl-CoA + Acetyl-CoA <=> CoA + 3-Oxoadipyl-CoA (R00829, EC 2.3.1.16). Catalysed by acetyl-CoA acyltransferase: NF868_13865.
* L-Leucine <=> 4-Methyl-2-oxopentanoate. L-Leucine + 2-Oxoglutarate <=> 4-Methyl-2-oxopentanoate + L-Glutamate (R01090, EC 2.6.1.42). Catalysed by branched-chain amino acid aminotransferase: ilvE, NF868_16130.
* 4-Methyl-2-oxopentanoate + Thiamin diphosphate <=> 3-Methyl-1-hydroxybutyl-ThPP + CO2 (R07601, EC 1.2.4.4). Catalysed by 2-oxoisovalerate dehydrogenase E1 component subunit alpha: NF868_09735; 2-oxoisovalerate dehydrogenase E1 component subunit beta: NF868_09730.
* 3-Methyl-1-hydroxybutyl-ThPP + Enzyme N6-(lipoyl)lysine <=> [Dihydrolipoyllysine-residue (2-methylpropanoyl)transferase] S-(3-methylbutanoyl)dihydrolipoyllysine + Thiamin diphosphate (R07602, EC 1.2.4.4). Catalysed by 2-oxoisovalerate dehydrogenase E1 component subunit alpha: NF868_09735; 2-oxoisovalerate dehydrogenase E1 component subunit beta: NF868_09730.
* [Dihydrolipoyllysine-residue (2-methylpropanoyl)transferase] S-(3-methylbutanoyl)dihydrolipoyllysine <=> 3-Methylbutanoyl-CoA + Enzyme N6-(dihydrolipoyl)lysine. 3-Methylbutanoyl-CoA + Enzyme N6-(dihydrolipoyl)lysine <=> CoA + [Dihydrolipoyllysine-residue (2-methylpropanoyl)transferase] S-(3-methylbutanoyl)dihydrolipoyllysine (R04097, EC 2.3.1.168). Catalysed by 2-oxoisovalerate dehydrogenase E2 component (dihydrolipoyl transacylase): NF868_09725.
* D-Fructose 6-phosphate <=> D-Mannose 6-phosphate. D-Mannose 6-phosphate <=> D-Fructose 6-phosphate (R00772, EC 5.3.1.8). Catalysed by mannose-6-phosphate isomerase: manA (NF868_15075).
* N-Acetyl-L-citrulline <=> L-Citrulline. N-Acetyl-L-citrulline + H2O <=> Acetate + L-Citrulline (R09107, EC 3.5.1.16). Catalysed by acetylornithine deacetylase: NF868_02865.
* Anthraniloyl-CoA <=> 2-Methylquinolin-4-ol. Anthraniloyl-CoA + 2 Malonyl-CoA <=> 2-Methylquinolin-4-ol + 3 CO2 + 3 CoA (R12049, EC 2.3.1.-). Catalysed by acyl carrier protein: acpP (NF868_06980).
* Indoleglycerol phosphate <=> Indole. Indoleglycerol phosphate <=> Indole + D-Glyceraldehyde 3-phosphate (R02340, EC 4.2.1.20). Catalysed by tryptophan synthase alpha chain: trpA; tryptophan synthase beta chain: trpB.
* Acetate <=> Acetyl-CoA. ATP + Acetate + CoA <=> AMP + Diphosphate + Acetyl-CoA (R00235, EC 6.2.1.1). Catalysed by acetyl-CoA synthetase: NF868_12195, acsA (NF868_12285).
